Chloroalkane and chloroalkene degradation in Brevundimonas vesicularis
Subsystem of 41276.4 (emmamglass/ProbioticsAndWomensHealth), a genome-scale metabolic model of Brevundimonas vesicularis. It holds 9 reactions and 18 genes.
The model file names no subsystems; reactions are grouped by the subsystem or pathway that their identifiers have in BiGG, VMH, KEGG or MetaCyc, so a group may be only a fragment of its pathway.
Gene identifiers with a prefix, such as dia:Dtpsy_1592, appear to be sequence matches in KEGG and can belong to other species.

reaction | equation | compartment | EC | gene rule | PMID
rxn03669_c: cis-1,3-Dichloropropene chlorohydrolase | cis-1,3-Dichloropropene + H2O ⇌ H+ + Cl- + cis-3-Chloro-2-propene-1-ol | cytosol | 3.8.1.5 | dia:Dtpsy_1592 | -
rxn03596_c: 1,2-Dichloroethane halidohydrolase | Dutch liquid + H2O ⇌ 2-Chloroethanol + H+ + Cl- | cytosol | 3.8.1.5 | dia:Dtpsy_1592 | -
rxn03668_c: trans-1,3-Dichloropropene chlorohydrolase | trans-1,3-Dichloropropene + H2O ⇌ trans-3-Chloro-2-propene-1-ol + H+ + Cl- | cytosol | 3.8.1.5 | dia:Dtpsy_1592 | -
rxn14089_c: cis-3-Chloro-2-propene-1-ol:NAD+ oxidoreductase | cis-3-Chloro-2-propene-1-ol + NAD ⇌ cis-3-Chloroallyl aldehyde + NADH + H+ | cytosol | 1.1.1.1 | brev:E7T10_15005 or bmd:BMD_3612 or mff:MFFC18_15010 or hya:HY04AAS1_1631 or bvc:CEP68_15545 or bvc:CEP68_04305 or bvc:CEP68_14905 or bbr:BB0342 or bxe:Bxe_B2518 or reh:H16_B1699 or bvc:CEP68_05010 or std:SPPN_10495 | -
rxn06890_c: rxn06890 | H2O + cis-3-Chloroallyl aldehyde → cis-3-Chloroacrylic acid + 3 H+ | cytosol | 1.2.1.3 | bvc:CEP68_04985 or sld:T261_0279 | -
rxn33272_c: Formaldehyde dehydrogenase | H2O + NAD + Formaldehyde ⇌ NADH + Formate + 2 H+ | cytosol | 1.2.1.46 | bvc:CEP68_15530 | -
rxn03598_c: Chloroacetaldehyde:NAD+ oxidoreductase | 2-Chloroethanal + H2O + NAD ⇌ Chloroacetic acid + NADH + 2 H+ | cytosol | 1.2.1.-, 1.2.1.3 | bvc:CEP68_04985 or sld:T261_0279 | -
rxn04074_c: ethylene oxide hydrolase | 1,2-Ethanediol → Ethylene oxide + H2O | cytosol | 3.3.2.10 | tbh:Tbon_07320 | -
rxn06926_c: Reduced Ferredoxin:Acetylene Oxidoreductase (Atp-Hydrolysing) | Ethyne + H2O + ATP + H+ + Reducedferredoxin ⇌ Ethylene + ADP + Phosphate + Oxidizedferredoxin | cytosol | 1.18.6.1 | rcp:RCAP_rcc00572 | -

Genes: brev:E7T10_15005, bmd:BMD_3612, mff:MFFC18_15010, hya:HY04AAS1_1631, bvc:CEP68_15545, bvc:CEP68_04305, bvc:CEP68_14905, bbr:BB0342, bxe:Bxe_B2518, reh:H16_B1699, bvc:CEP68_05010, std:SPPN_10495, dia:Dtpsy_1592, bvc:CEP68_15530, bvc:CEP68_04985, sld:T261_0279, tbh:Tbon_07320, rcp:RCAP_rcc00572